Purine metabolism in an organism or community that the file does not name
Subsystem of SRR9219941.asm1 (Gibbons-Lab/2021_microbiome_course_data), a genome-scale metabolic model of an organism or community that the file does not name. It holds 11 reactions and 10 genes.
The model file names no subsystems; reactions are grouped by the subsystem or pathway that their identifiers have in BiGG, VMH, KEGG or MetaCyc, so a group may be only a fragment of its pathway.

reaction | equation | compartment | EC | gene rule | PMID
DGTP:pyruvate 2-O-phosphotransferase, cytosol | DGDP + H+ + Phosphoenolpyruvate => DGTP + Pyruvate | cytosol | 2.7.1.40 | k141_202_122 or k141_265_59 | -
Allantoin transport in via proton symport | Allantoin [extracellular space] + H+ [extracellular space] => Allantoin [cytosol] + H+ [cytosol] | several | - | k141_27_13 | -
ANTDR | ATP + Reduced FMN => DATP + FMN C17H19N4O9P + H2O | cytosol | - | k141_79_33 | -
Deoxyguanosine kinase | ATP + Deoxyguanosine => ADP + DGMP + H+ | cytosol | 2.7.1.113, 2.7.1.145, 2.7.1.74 | k141_121_54 | -
GDPDPKE | ATP + GTP + 6 H+ => AMP + PppGpp | cytosol | - | k141_121_56 | -
GDTPR | H2O + PppGpp => 8 H+ + Phosphate + Guanosine 3',5'-bis(diphosphate) | cytosol | - | k141_39_98 | -
PPGPPDPE | H2O + PppGpp => GTP + 7 H+ + Diphosphate | cytosol | - | k141_121_56 | -
Ribosylpyrimidine nucleosidase | Guanosine + H2O => Guanine + D-Ribose | cytosol | 3.2.2.1, 3.2.2.8 | k141_122_64 or k141_45_71 | -
Nucleoside diphosphate kinase  ATPIDP | ATP + IDP <=> ADP + ITP | cytosol | 2.7.4.6 | k141_244_32 | -
RNTR2_2 | Reduced FMN + GTP => DGTP + FMN C17H19N4O9P + H2O | cytosol | - | k141_79_33 | -
DATP:pyruvate O2-phosphotransferase Purine metabolism EC:2.7.1.40 | DADP + H+ + Phosphoenolpyruvate => DATP + Pyruvate | cytosol | 2.7.1.40 | k141_202_122 | -

Genes: k141_202_122, k141_265_59, k141_27_13, k141_79_33, k141_121_54, k141_121_56, k141_39_98, k141_122_64, k141_45_71, k141_244_32